Pathway: Fatty acid metabolism - Gallibacterium anatis
KEGG pathway gan01212
Organism: Gallibacterium anatis (Prokaryotes > Bacteria > other Gammaproteobacteria > Gallibacterium)
Genes are placed on KEGG's reference pathway by orthology. The organism may not use every step.
Class: Pathway map

[Fatty acid biosynthesis, elongation (module M00083, complete in this genome)]
1) Acetyl-[acyl-carrier protein] + Malonyl-[acyl-carrier protein] => Acetoacetyl-[acp]. Acetyl-[acyl-carrier protein] + Malonyl-[acyl-carrier protein] <=> Acetoacetyl-[acp] + CO2 + Acyl-carrier protein (R04355, EC 2.3.1.41). Catalysed by 3-oxoacyl-[acyl-carrier-protein] synthase I: UMN179_00311.
2) Acetoacetyl-[acp] => (3R)-3-Hydroxybutanoyl-[acyl-carrier protein]. (3R)-3-Hydroxybutanoyl-[acyl-carrier protein] + NADP+ <=> Acetoacetyl-[acp] + NADPH + H+ (R04533, EC 1.1.1.100). Catalysed by 3-oxoacyl-[acyl-carrier protein] reductase: UMN179_00974.
3) (3R)-3-Hydroxybutanoyl-[acyl-carrier protein] => But-2-enoyl-[acyl-carrier protein]. (3R)-3-Hydroxybutanoyl-[acyl-carrier protein] <=> But-2-enoyl-[acyl-carrier protein] + H2O (R04428, EC 4.2.1.59). Catalysed by 3-hydroxyacyl-[acyl-carrier protein] dehydratase / trans-2-decenoyl-[acyl-carrier protein] isomerase: UMN179_02332; 3-hydroxyacyl-[acyl-carrier-protein] dehydratase: UMN179_01878.
4) But-2-enoyl-[acyl-carrier protein] => Butyryl-[acp]. Butyryl-[acp] + NAD+ <=> But-2-enoyl-[acyl-carrier protein] + NADH + H+ (R04429, EC 1.3.1.9). Catalysed by enoyl-[acyl-carrier protein] reductase I: UMN179_01854. Alternatively: Butyryl-[acp] + NADP+ <=> But-2-enoyl-[acyl-carrier protein] + NADPH + H+ (R04430, EC 1.3.1.10). Catalysed by enoyl-[acyl-carrier protein] reductase I: UMN179_01854.
5) Butyryl-[acp] + Malonyl-[acyl-carrier protein] => 3-Oxohexanoyl-[acp]. Butyryl-[acp] + Malonyl-[acyl-carrier protein] <=> 3-Oxohexanoyl-[acp] + CO2 + Acyl-carrier protein (R04952, EC 2.3.1.41). Catalysed by 3-oxoacyl-[acyl-carrier-protein] synthase I: UMN179_00311.
6) 3-Oxohexanoyl-[acp] => (3R)-3-Hydroxyhexanoyl-[acyl-carrier protein]. (3R)-3-Hydroxyhexanoyl-[acyl-carrier protein] + NADP+ <=> 3-Oxohexanoyl-[acp] + NADPH + H+ (R04953, EC 1.1.1.100). Catalysed by 3-oxoacyl-[acyl-carrier protein] reductase: UMN179_00974.
7) (3R)-3-Hydroxyhexanoyl-[acyl-carrier protein] => trans-Hex-2-enoyl-[acp]. (3R)-3-Hydroxyhexanoyl-[acyl-carrier protein] <=> trans-Hex-2-enoyl-[acp] + H2O (R04954, EC 4.2.1.59). Catalysed by 3-hydroxyacyl-[acyl-carrier protein] dehydratase / trans-2-decenoyl-[acyl-carrier protein] isomerase: UMN179_02332; 3-hydroxyacyl-[acyl-carrier-protein] dehydratase: UMN179_01878.
8) trans-Hex-2-enoyl-[acp] => Hexanoyl-[acp]. Hexanoyl-[acp] + NAD+ <=> trans-Hex-2-enoyl-[acp] + NADH + H+ (R04955, EC 1.3.1.9). Catalysed by enoyl-[acyl-carrier protein] reductase I: UMN179_01854. Alternatively: Hexanoyl-[acp] + NADP+ <=> trans-Hex-2-enoyl-[acp] + NADPH + H+ (R04956, EC 1.3.1.10). Catalysed by enoyl-[acyl-carrier protein] reductase I: UMN179_01854.
9) Hexanoyl-[acp] + Malonyl-[acyl-carrier protein] => 3-Oxooctanoyl-[acp]. Hexanoyl-[acp] + Malonyl-[acyl-carrier protein] <=> 3-Oxooctanoyl-[acp] + CO2 + Acyl-carrier protein (R04957, EC 2.3.1.41). Catalysed by 3-oxoacyl-[acyl-carrier-protein] synthase I: UMN179_00311.
10) 3-Oxooctanoyl-[acp] => (3R)-3-Hydroxyoctanoyl-[acyl-carrier protein]. (3R)-3-Hydroxyoctanoyl-[acyl-carrier protein] + NADP+ <=> 3-Oxooctanoyl-[acp] + NADPH + H+ (R04536, EC 1.1.1.100). Catalysed by 3-oxoacyl-[acyl-carrier protein] reductase: UMN179_00974.
11) (3R)-3-Hydroxyoctanoyl-[acyl-carrier protein] => trans-Oct-2-enoyl-[acp]. (3R)-3-Hydroxyoctanoyl-[acyl-carrier protein] <=> trans-Oct-2-enoyl-[acp] + H2O (R04537, EC 4.2.1.59). Catalysed by 3-hydroxyacyl-[acyl-carrier protein] dehydratase / trans-2-decenoyl-[acyl-carrier protein] isomerase: UMN179_02332; 3-hydroxyacyl-[acyl-carrier-protein] dehydratase: UMN179_01878.
12) trans-Oct-2-enoyl-[acp] => Octanoyl-[acp]. Octanoyl-[acp] + NAD+ <=> trans-Oct-2-enoyl-[acp] + NADH + H+ (R04958, EC 1.3.1.9). Catalysed by enoyl-[acyl-carrier protein] reductase I: UMN179_01854. Alternatively: Octanoyl-[acp] + NADP+ <=> trans-Oct-2-enoyl-[acp] + NADPH + H+ (R04959, EC 1.3.1.10). Catalysed by enoyl-[acyl-carrier protein] reductase I: UMN179_01854.
13) Octanoyl-[acp] + Malonyl-[acyl-carrier protein] => 3-Oxodecanoyl-[acp]. Octanoyl-[acp] + Malonyl-[acyl-carrier protein] <=> 3-Oxodecanoyl-[acp] + CO2 + Acyl-carrier protein (R04960, EC 2.3.1.41). Catalysed by 3-oxoacyl-[acyl-carrier-protein] synthase I: UMN179_00311.
14) 3-Oxodecanoyl-[acp] => (3R)-3-Hydroxydecanoyl-[acyl-carrier protein]. (3R)-3-Hydroxydecanoyl-[acyl-carrier protein] + NADP+ <=> 3-Oxodecanoyl-[acp] + NADPH (R04534, EC 1.1.1.100). Catalysed by 3-oxoacyl-[acyl-carrier protein] reductase: UMN179_00974.
15) (3R)-3-Hydroxydecanoyl-[acyl-carrier protein] => trans-Dec-2-enoyl-[acp]. (3R)-3-Hydroxydecanoyl-[acyl-carrier protein] <=> trans-Dec-2-enoyl-[acp] + H2O (R04535, EC 4.2.1.59). Catalysed by 3-hydroxyacyl-[acyl-carrier protein] dehydratase / trans-2-decenoyl-[acyl-carrier protein] isomerase: UMN179_02332; 3-hydroxyacyl-[acyl-carrier-protein] dehydratase: UMN179_01878.
16) trans-Dec-2-enoyl-[acp] => Decanoyl-[acp]. Decanoyl-[acp] + NAD+ <=> trans-Dec-2-enoyl-[acp] + NADH + H+ (R04961, EC 1.3.1.9). Catalysed by enoyl-[acyl-carrier protein] reductase I: UMN179_01854. Alternatively: Decanoyl-[acp] + NADP+ <=> trans-Dec-2-enoyl-[acp] + NADPH + H+ (R04962, EC 1.3.1.10). Catalysed by enoyl-[acyl-carrier protein] reductase I: UMN179_01854.
17) Decanoyl-[acp] + Malonyl-[acyl-carrier protein] => 3-Oxododecanoyl-[acp]. Decanoyl-[acp] + Malonyl-[acyl-carrier protein] <=> 3-Oxododecanoyl-[acp] + CO2 + Acyl-carrier protein (R04963, EC 2.3.1.41). Catalysed by 3-oxoacyl-[acyl-carrier-protein] synthase I: UMN179_00311.
18) 3-Oxododecanoyl-[acp] => (3R)-3-Hydroxydodecanoyl-[acyl-carrier protein]. (3R)-3-Hydroxydodecanoyl-[acyl-carrier protein] + NADP+ <=> 3-Oxododecanoyl-[acp] + NADPH + H+ (R04964, EC 1.1.1.100). Catalysed by 3-oxoacyl-[acyl-carrier protein] reductase: UMN179_00974.
19) (3R)-3-Hydroxydodecanoyl-[acyl-carrier protein] => trans-Dodec-2-enoyl-[acp]. (3R)-3-Hydroxydodecanoyl-[acyl-carrier protein] <=> trans-Dodec-2-enoyl-[acp] + H2O (R04965, EC 4.2.1.59). Catalysed by 3-hydroxyacyl-[acyl-carrier protein] dehydratase / trans-2-decenoyl-[acyl-carrier protein] isomerase: UMN179_02332; 3-hydroxyacyl-[acyl-carrier-protein] dehydratase: UMN179_01878.
20) trans-Dodec-2-enoyl-[acp] => Dodecanoyl-[acyl-carrier protein]. Dodecanoyl-[acyl-carrier protein] + NAD+ <=> trans-Dodec-2-enoyl-[acp] + NADH + H+ (R04724, EC 1.3.1.9). Catalysed by enoyl-[acyl-carrier protein] reductase I: UMN179_01854. Alternatively: Dodecanoyl-[acyl-carrier protein] + NADP+ <=> trans-Dodec-2-enoyl-[acp] + NADPH + H+ (R04725, EC 1.3.1.10). Catalysed by enoyl-[acyl-carrier protein] reductase I: UMN179_01854.
21) Dodecanoyl-[acyl-carrier protein] + Malonyl-[acyl-carrier protein] => 3-Oxotetradecanoyl-[acp]. Dodecanoyl-[acyl-carrier protein] + Malonyl-[acyl-carrier protein] <=> 3-Oxotetradecanoyl-[acp] + CO2 + Acyl-carrier protein (R04726, EC 2.3.1.41). Catalysed by 3-oxoacyl-[acyl-carrier-protein] synthase I: UMN179_00311.
22) 3-Oxotetradecanoyl-[acp] => (3R)-3-Hydroxytetradecanoyl-[acyl-carrier protein]. (3R)-3-Hydroxytetradecanoyl-[acyl-carrier protein] + NADP+ <=> 3-Oxotetradecanoyl-[acp] + NADPH + H+ (R04566, EC 1.1.1.100). Catalysed by 3-oxoacyl-[acyl-carrier protein] reductase: UMN179_00974.
23) (3R)-3-Hydroxytetradecanoyl-[acyl-carrier protein] => trans-Tetradec-2-enoyl-[acp]. (3R)-3-Hydroxytetradecanoyl-[acyl-carrier protein] <=> trans-Tetradec-2-enoyl-[acp] + H2O (R04568, EC 4.2.1.59). Catalysed by 3-hydroxyacyl-[acyl-carrier protein] dehydratase / trans-2-decenoyl-[acyl-carrier protein] isomerase: UMN179_02332; 3-hydroxyacyl-[acyl-carrier-protein] dehydratase: UMN179_01878.
24) trans-Tetradec-2-enoyl-[acp] => Tetradecanoyl-[acp]. Tetradecanoyl-[acp] + NAD+ <=> trans-Tetradec-2-enoyl-[acp] + NADH + H+ (R04966, EC 1.3.1.9). Catalysed by enoyl-[acyl-carrier protein] reductase I: UMN179_01854. Alternatively: Tetradecanoyl-[acp] + NADP+ <=> trans-Tetradec-2-enoyl-[acp] + NADPH + H+ (R04967, EC 1.3.1.10). Catalysed by enoyl-[acyl-carrier protein] reductase I: UMN179_01854.
25) Tetradecanoyl-[acp] + Malonyl-[acyl-carrier protein] => 3-Oxohexadecanoyl-[acp]. Tetradecanoyl-[acp] + Malonyl-[acyl-carrier protein] <=> 3-Oxohexadecanoyl-[acp] + CO2 + Acyl-carrier protein (R04968, EC 2.3.1.41). Catalysed by 3-oxoacyl-[acyl-carrier-protein] synthase I: UMN179_00311.
26) 3-Oxohexadecanoyl-[acp] => (3R)-3-Hydroxypalmitoyl-[acyl-carrier protein]. (3R)-3-Hydroxypalmitoyl-[acyl-carrier protein] + NADP+ <=> 3-Oxohexadecanoyl-[acp] + NADPH + H+ (R04543, EC 1.1.1.100). Catalysed by 3-oxoacyl-[acyl-carrier protein] reductase: UMN179_00974.
27) (3R)-3-Hydroxypalmitoyl-[acyl-carrier protein] => trans-Hexadec-2-enoyl-[acp]. (3R)-3-Hydroxypalmitoyl-[acyl-carrier protein] <=> trans-Hexadec-2-enoyl-[acp] + H2O (R04544, EC 4.2.1.59). Catalysed by 3-hydroxyacyl-[acyl-carrier protein] dehydratase / trans-2-decenoyl-[acyl-carrier protein] isomerase: UMN179_02332; 3-hydroxyacyl-[acyl-carrier-protein] dehydratase: UMN179_01878.
28) trans-Hexadec-2-enoyl-[acp] => Hexadecanoyl-[acp]. Hexadecanoyl-[acp] + NAD+ <=> trans-Hexadec-2-enoyl-[acp] + NADH + H+ (R04969, EC 1.3.1.9). Catalysed by enoyl-[acyl-carrier protein] reductase I: UMN179_01854. Alternatively: Hexadecanoyl-[acp] + NADP+ <=> trans-Hexadec-2-enoyl-[acp] + NADPH + H+ (R04970, EC 1.3.1.10). Catalysed by enoyl-[acyl-carrier protein] reductase I: UMN179_01854.

[Fatty acid biosynthesis, initiation (module M00082, complete in this genome)]
1) Acetyl-CoA => Malonyl-CoA. ATP + Acetyl-CoA + HCO3- <=> ADP + Orthophosphate + Malonyl-CoA (R00742, EC 6.4.1.2). Catalysed by acetyl-CoA carboxylase, biotin carboxylase subunit: UMN179_01466; acetyl-CoA carboxylase carboxyl transferase subunit alpha: UMN179_02106; acetyl-CoA carboxylase carboxyl transferase subunit beta: UMN179_02441; acetyl-CoA carboxylase biotin carboxyl carrier protein: UMN179_01467.
2) Malonyl-CoA => Malonyl-[acyl-carrier protein]. Malonyl-CoA + Acyl-carrier protein <=> CoA + Malonyl-[acyl-carrier protein] (R01626, EC 2.3.1.39). Catalysed by [acyl-carrier-protein] S-malonyltransferase: UMN179_00973.
3) From the substrate of step 1: Acetyl-CoA => Acetyl-[acyl-carrier protein]. Reaction R01624. No gene is listed for this step.
4) Acetyl-[acyl-carrier protein] + Malonyl-[acyl-carrier protein] => Acetoacetyl-[acp]. Reaction R04355 (UMN179_00311), as in step 1 of module M00083.
- Alternative to steps 3-4: Acetyl-CoA + Malonyl-[acyl-carrier protein] => Acetoacetyl-[acp]. Acetyl-CoA + Malonyl-[acyl-carrier protein] <=> Acetoacetyl-[acp] + CoA + CO2 (R10707, EC 2.3.1.180). Catalysed by 3-oxoacyl-[acyl-carrier-protein] synthase III: UMN179_00972.

[beta-Oxidation (module M00087, partly present)]
1) Palmitoyl-CoA => trans-Hexadec-2-enoyl-CoA. Reaction R01279. No gene is listed for this step.
2) trans-Hexadec-2-enoyl-CoA <=> (S)-3-Hydroxyhexadecanoyl-CoA. (S)-3-Hydroxyhexadecanoyl-CoA <=> trans-Hexadec-2-enoyl-CoA + H2O (R04738, EC 4.2.1.17). Catalysed by 3-hydroxyacyl-CoA dehydrogenase / enoyl-CoA hydratase / 3-hydroxybutyryl-CoA epimerase: UMN179_01473.
3) (S)-3-Hydroxyhexadecanoyl-CoA <=> 3-Oxopalmitoyl-CoA. (S)-3-Hydroxyhexadecanoyl-CoA + NAD+ <=> 3-Oxopalmitoyl-CoA + NADH + H+ (R04737, EC 1.1.1.35). Catalysed by 3-hydroxyacyl-CoA dehydrogenase / enoyl-CoA hydratase / 3-hydroxybutyryl-CoA epimerase: UMN179_01473.
4) 3-Oxopalmitoyl-CoA <=> Tetradecanoyl-CoA + Acetyl-CoA. Tetradecanoyl-CoA + Acetyl-CoA <=> CoA + 3-Oxopalmitoyl-CoA (R03991, EC 2.3.1.16). Catalysed by acetyl-CoA acyltransferase: UMN179_01472.
5) Tetradecanoyl-CoA => trans-Tetradec-2-enoyl-CoA. Reaction R03990. No gene is listed for this step.
6) trans-Tetradec-2-enoyl-CoA <=> (S)-3-Hydroxytetradecanoyl-CoA. (S)-3-Hydroxytetradecanoyl-CoA <=> trans-Tetradec-2-enoyl-CoA + H2O (R04740, EC 4.2.1.17). Catalysed by 3-hydroxyacyl-CoA dehydrogenase / enoyl-CoA hydratase / 3-hydroxybutyryl-CoA epimerase: UMN179_01473.
7) (S)-3-Hydroxytetradecanoyl-CoA <=> 3-Oxotetradecanoyl-CoA. (S)-3-Hydroxytetradecanoyl-CoA + NAD+ <=> 3-Oxotetradecanoyl-CoA + NADH (R04739, EC 1.1.1.35). Catalysed by 3-hydroxyacyl-CoA dehydrogenase / enoyl-CoA hydratase / 3-hydroxybutyryl-CoA epimerase: UMN179_01473.
8) 3-Oxotetradecanoyl-CoA <=> Lauroyl-CoA + Acetyl-CoA. Lauroyl-CoA + Acetyl-CoA <=> CoA + 3-Oxotetradecanoyl-CoA (R03858, EC 2.3.1.16). Catalysed by acetyl-CoA acyltransferase: UMN179_01472.
9) Lauroyl-CoA => 2-trans-Dodecenoyl-CoA. Reaction R03857. No gene is listed for this step.
10) 2-trans-Dodecenoyl-CoA <=> (S)-3-Hydroxydodecanoyl-CoA. (S)-3-Hydroxydodecanoyl-CoA <=> 2-trans-Dodecenoyl-CoA + H2O (R04170, EC 4.2.1.17). Catalysed by 3-hydroxyacyl-CoA dehydrogenase / enoyl-CoA hydratase / 3-hydroxybutyryl-CoA epimerase: UMN179_01473.
11) (S)-3-Hydroxydodecanoyl-CoA <=> 3-Oxododecanoyl-CoA. (S)-3-Hydroxydodecanoyl-CoA + NAD+ <=> 3-Oxododecanoyl-CoA + NADH + H+ (R04741, EC 1.1.1.35). Catalysed by 3-hydroxyacyl-CoA dehydrogenase / enoyl-CoA hydratase / 3-hydroxybutyryl-CoA epimerase: UMN179_01473.
12) 3-Oxododecanoyl-CoA <=> Decanoyl-CoA + Acetyl-CoA. Decanoyl-CoA + Acetyl-CoA <=> CoA + 3-Oxododecanoyl-CoA (R04742, EC 2.3.1.16). Catalysed by acetyl-CoA acyltransferase: UMN179_01472.
13) Decanoyl-CoA => trans-Dec-2-enoyl-CoA. Reaction R04754. No gene is listed for this step.
14) trans-Dec-2-enoyl-CoA <=> (S)-Hydroxydecanoyl-CoA. (S)-Hydroxydecanoyl-CoA <=> trans-Dec-2-enoyl-CoA + H2O (R04744, EC 4.2.1.17). Catalysed by 3-hydroxyacyl-CoA dehydrogenase / enoyl-CoA hydratase / 3-hydroxybutyryl-CoA epimerase: UMN179_01473.
15) (S)-Hydroxydecanoyl-CoA <=> 3-Oxodecanoyl-CoA. Reaction R04743. No gene is listed for this step.
16) 3-Oxodecanoyl-CoA <=> Octanoyl-CoA + Acetyl-CoA. Octanoyl-CoA + Acetyl-CoA <=> CoA + 3-Oxodecanoyl-CoA (R03778, EC 2.3.1.16). Catalysed by acetyl-CoA acyltransferase: UMN179_01472.
17) Octanoyl-CoA => trans-Oct-2-enoyl-CoA. Reaction R03777. No gene is listed for this step.
18) trans-Oct-2-enoyl-CoA <=> (S)-3-Hydroxyoctanoyl-CoA. (S)-3-Hydroxyoctanoyl-CoA <=> trans-Oct-2-enoyl-CoA + H2O (R04746, EC 4.2.1.17). Catalysed by 3-hydroxyacyl-CoA dehydrogenase / enoyl-CoA hydratase / 3-hydroxybutyryl-CoA epimerase: UMN179_01473.
19) (S)-3-Hydroxyoctanoyl-CoA <=> 3-Oxooctanoyl-CoA. (S)-3-Hydroxyoctanoyl-CoA + NAD+ <=> 3-Oxooctanoyl-CoA + NADH + H+ (R04745, EC 1.1.1.35). Catalysed by 3-hydroxyacyl-CoA dehydrogenase / enoyl-CoA hydratase / 3-hydroxybutyryl-CoA epimerase: UMN179_01473.
20) 3-Oxooctanoyl-CoA <=> Hexanoyl-CoA + Acetyl-CoA. Hexanoyl-CoA + Acetyl-CoA <=> CoA + 3-Oxooctanoyl-CoA (R04747, EC 2.3.1.16). Catalysed by acetyl-CoA acyltransferase: UMN179_01472.
21) Hexanoyl-CoA => trans-Hex-2-enoyl-CoA. Reaction R04751. No gene is listed for this step.
22) trans-Hex-2-enoyl-CoA <=> (S)-Hydroxyhexanoyl-CoA. (S)-Hydroxyhexanoyl-CoA <=> trans-Hex-2-enoyl-CoA + H2O (R04749, EC 4.2.1.17). Catalysed by 3-hydroxyacyl-CoA dehydrogenase / enoyl-CoA hydratase / 3-hydroxybutyryl-CoA epimerase: UMN179_01473.
23) (S)-Hydroxyhexanoyl-CoA <=> 3-Oxohexanoyl-CoA. (S)-Hydroxyhexanoyl-CoA + NAD+ <=> 3-Oxohexanoyl-CoA + NADH + H+ (R04748, EC 1.1.1.35). Catalysed by 3-hydroxyacyl-CoA dehydrogenase / enoyl-CoA hydratase / 3-hydroxybutyryl-CoA epimerase: UMN179_01473.
24) 3-Oxohexanoyl-CoA <=> Butanoyl-CoA + Acetyl-CoA. Acetyl-CoA + Butanoyl-CoA <=> CoA + 3-Oxohexanoyl-CoA (R01177, EC 2.3.1.16). Catalysed by acetyl-CoA acyltransferase: UMN179_01472.
25) Butanoyl-CoA <=> Crotonoyl-CoA. Reaction R01175. No gene is listed for this step.
26) Crotonoyl-CoA <=> (S)-3-Hydroxybutanoyl-CoA. (S)-3-Hydroxybutanoyl-CoA <=> Crotonoyl-CoA + H2O (R03026, EC 4.2.1.17). Catalysed by 3-hydroxyacyl-CoA dehydrogenase / enoyl-CoA hydratase / 3-hydroxybutyryl-CoA epimerase: UMN179_01473.
27) (S)-3-Hydroxybutanoyl-CoA <=> Acetoacetyl-CoA. (S)-3-Hydroxybutanoyl-CoA + NAD+ <=> Acetoacetyl-CoA + NADH + H+ (R01975, EC 1.1.1.35). Catalysed by 3-hydroxyacyl-CoA dehydrogenase / enoyl-CoA hydratase / 3-hydroxybutyryl-CoA epimerase: UMN179_01473.
28) Acetoacetyl-CoA <=> Acetyl-CoA. 2 Acetyl-CoA <=> CoA + Acetoacetyl-CoA (R00238, EC 2.3.1.16). Catalysed by acetyl-CoA acyltransferase: UMN179_01472.

[Further reactions]
- Hexadecanoic acid => Palmitoyl-CoA. ATP + Hexadecanoic acid + CoA <=> AMP + Palmitoyl-CoA + Diphosphate (R01280, EC 6.2.1.3). Catalysed by long-chain-fatty-acid---CoA ligase: UMN179_00122, UMN179_02152.
- Hexadecanoyl-[acp] => 3-Oxostearoyl-[acp]. Hexadecanoyl-[acp] + Malonyl-[acyl-carrier protein] <=> 3-Oxostearoyl-[acp] + Acyl-carrier protein + CO2 (R07762, EC 2.3.1.41). Catalysed by 3-oxoacyl-[acyl-carrier-protein] synthase I: UMN179_00311.
- 3-Oxostearoyl-[acp] => (3R)-3-Hydroxyoctadecanoyl-[acyl-carrier protein]. 3-Oxostearoyl-[acp] + NADPH + H+ <=> (3R)-3-Hydroxyoctadecanoyl-[acyl-carrier protein] + NADP+ (R07763, EC 1.1.1.100). Catalysed by 3-oxoacyl-[acyl-carrier protein] reductase: UMN179_00974.
- (3R)-3-Hydroxyoctadecanoyl-[acyl-carrier protein] => (2E)-Octadecenoyl-[acp]. (3R)-3-Hydroxyoctadecanoyl-[acyl-carrier protein] <=> (2E)-Octadecenoyl-[acp] + H2O (R07764, EC 2.3.1.-, 4.2.1.-). Catalysed by 3-hydroxyacyl-[acyl-carrier-protein] dehydratase: UMN179_01878.
- (2E)-Octadecenoyl-[acp] => Octadecanoyl-[acyl-carrier protein]. (2E)-Octadecenoyl-[acp] + NADH + H+ <=> Octadecanoyl-[acyl-carrier protein] + NAD+ (R07765, EC 1.3.1.9). Catalysed by enoyl-[acyl-carrier protein] reductase I: UMN179_01854.

[Modules complete in this genome]
- beta-Oxidation, acyl-CoA synthesis (M00086)
- Fatty acid biosynthesis, initiation (M00082)
- Fatty acid biosynthesis, elongation (M00083)
